One subsystem of Rhodosporidium toruloides-GEM_v1.3.0 (SysBioChalmers/MESBcourse), a genome-scale metabolic model of Rhodotorula toruloides NP11: 2736 reactions and 194 genes (part 17 of 17).
The model file names no subsystems; reactions are grouped by the subsystem or pathway that their identifiers have in BiGG, VMH, KEGG or MetaCyc, so a group may be only a fragment of its pathway.

reaction | equation | compartment | EC | gene rule | PMID
stearoyl-CoA transport, cytoplasm-ER membrane | stearoyl-CoA [cytoplasm] => stearoyl-CoA [endoplasmic reticulum membrane] | several | - | - | -
lysoPI acyltransferase (1-18:0, 2-18:1), endoplasmic reticulum membrane | 22.8701 prot_M7WMW4 [cytoplasm] + stearoyl-CoA [endoplasmic reticulum membrane] + sn-2-acyl-1-lysophosphatidylinositol (18:1) [endoplasmic reticulum membrane] => 1-phosphatidyl-1D-myo-inositol (1-18:0, 18:1) [endoplasmic reticulum membrane] + CoA [endoplasmic reticulum membrane] | several | - | RHTO_01519 | -
lysoPI acyltransferase (1-18:0, 2-18:1), endoplasmic reticulum membrane (reversible) | 1-phosphatidyl-1D-myo-inositol (1-18:0, 18:1) [endoplasmic reticulum membrane] + 31.4674 prot_M7WMW4 [cytoplasm] + CoA [endoplasmic reticulum membrane] => stearoyl-CoA [endoplasmic reticulum membrane] + sn-2-acyl-1-lysophosphatidylinositol (18:1) [endoplasmic reticulum membrane] | several | - | RHTO_01519 | -
lysoPI acyltransferase (1-18:0, 2-18:3), endoplasmic reticulum membrane | sn-2-acyl-1-lysophosphatidylinositol (18:3) [endoplasmic reticulum membrane] + 22.8701 prot_M7WMW4 [cytoplasm] + stearoyl-CoA [endoplasmic reticulum membrane] => 1-phosphatidyl-1D-myo-inositol (1-18:0, 18:3) [endoplasmic reticulum membrane] + CoA [endoplasmic reticulum membrane] | several | - | RHTO_01519 | -
lysoPI acyltransferase (1-18:0, 2-18:3), endoplasmic reticulum membrane (reversible) | 1-phosphatidyl-1D-myo-inositol (1-18:0, 18:3) [endoplasmic reticulum membrane] + 31.4674 prot_M7WMW4 [cytoplasm] + CoA [endoplasmic reticulum membrane] => sn-2-acyl-1-lysophosphatidylinositol (18:3) [endoplasmic reticulum membrane] + stearoyl-CoA [endoplasmic reticulum membrane] | several | - | RHTO_01519 | -
lysoPI acyltransferase (1-16:0, 2-18:3), endoplasmic reticulum membrane | sn-2-acyl-1-lysophosphatidylinositol (18:3) [endoplasmic reticulum membrane] + 22.7698 prot_M7WMW4 [cytoplasm] + palmitoyl-CoA [endoplasmic reticulum membrane] => 1-phosphatidyl-1D-myo-inositol (1-16:0, 18:3) [endoplasmic reticulum membrane] + CoA [endoplasmic reticulum membrane] | several | - | RHTO_01519 | -
lysoPI acyltransferase (1-16:0, 2-18:3), endoplasmic reticulum membrane (reversible) | 1-phosphatidyl-1D-myo-inositol (1-16:0, 18:3) [endoplasmic reticulum membrane] + 31.4674 prot_M7WMW4 [cytoplasm] + CoA [endoplasmic reticulum membrane] => sn-2-acyl-1-lysophosphatidylinositol (18:3) [endoplasmic reticulum membrane] + palmitoyl-CoA [endoplasmic reticulum membrane] | several | - | RHTO_01519 | -
stearoyl-CoA transport, cytoplasm-lipid particle | stearoyl-CoA [cytoplasm] => stearoyl-CoA [lipid particle] | several | - | - | -
stearoyl-CoA transport, cytoplasm-lipid particle (reversible) | stearoyl-CoA [lipid particle] => stearoyl-CoA [cytoplasm] | several | - | - | -
panthetheine 4'-phosphate transport | pantetheine 4'-phosphate [cytoplasm] => pantetheine 4'-phosphate [mitochondrion] | several | - | - | -
panthetheine 4'-phosphate transport (reversible) | pantetheine 4'-phosphate [mitochondrion] => pantetheine 4'-phosphate [cytoplasm] | several | - | - | -
phenylacetaldehyde transport | phenylacetaldehyde [cytoplasm] => phenylacetaldehyde [extracellular] | several | - | - | -
phenylacetaldehyde transport (reversible) | phenylacetaldehyde [extracellular] => phenylacetaldehyde [cytoplasm] | several | - | - | -
phenylacetaldehyde transport | phenylacetaldehyde [cytoplasm] => phenylacetaldehyde [mitochondrion] | several | - | - | -
phenylacetaldehyde transport (reversible) | phenylacetaldehyde [mitochondrion] => phenylacetaldehyde [cytoplasm] | several | - | - | -
protoporphyrinogen IX transport | protoporphyrinogen [cytoplasm] => protoporphyrinogen [mitochondrion] | several | - | - | -
protoporphyrinogen IX transport (reversible) | protoporphyrinogen [mitochondrion] => protoporphyrinogen [cytoplasm] | several | - | - | -
PRPP transport | PRPP [cytoplasm] => PRPP [mitochondrion] | several | - | - | -
PRPP transport (reversible) | PRPP [mitochondrion] => PRPP [cytoplasm] | several | - | - | -
quinolinate transport | quinolinate [cytoplasm] => quinolinate [mitochondrion] | several | - | - | -
quinolinate transport (reversible) | quinolinate [mitochondrion] => quinolinate [cytoplasm] | several | - | - | -
reduced thioredoxin transport | TRX1 [cytoplasm] => TRX1 [peroxisome] | several | - | - | -
reduced thioredoxin transport (reversible) | TRX1 [peroxisome] => TRX1 [cytoplasm] | several | - | - | -
squalene transport | squalene [cytoplasm] => squalene [endoplasmic reticulum] | several | - | - | -
squalene transport (reversible) | squalene [endoplasmic reticulum] => squalene [cytoplasm] | several | - | - | -
squalene-2,3-epoxide transport | (S)-2,3-epoxysqualene [endoplasmic reticulum] => (S)-2,3-epoxysqualene [cytoplasm] | several | - | - | -
squalene-2,3-epoxide transport (reversible) | (S)-2,3-epoxysqualene [cytoplasm] => (S)-2,3-epoxysqualene [endoplasmic reticulum] | several | - | - | -
succinate transport | succinate [extracellular] => succinate [cytoplasm] | several | - | - | -
succinate transport (reversible) | succinate [cytoplasm] => succinate [extracellular] | several | - | - | -
tetracosanoyl-CoA transport | tetracosanoyl-CoA [cytoplasm] => tetracosanoyl-CoA [endoplasmic reticulum] | several | - | - | -
tetracosanoyl-CoA transport (reversible) | tetracosanoyl-CoA [endoplasmic reticulum] => tetracosanoyl-CoA [cytoplasm] | several | - | - | -
tetracosanoyl-CoA transport, cytoplasm-ER membrane | tetracosanoyl-CoA [cytoplasm] => tetracosanoyl-CoA [endoplasmic reticulum membrane] | several | - | - | -
tetracosanoyl-CoA transport, cytoplasm-ER membrane (reversible) | tetracosanoyl-CoA [endoplasmic reticulum membrane] => tetracosanoyl-CoA [cytoplasm] | several | - | - | -
tetracosanoyl-CoA transport, lipid particle-cytoplasm (reversible) | tetracosanoyl-CoA [cytoplasm] => tetracosanoyl-CoA [lipid particle] | several | - | - | -
tetracosanoyl-CoA transport, lipid particle-cytoplasm | tetracosanoyl-CoA [lipid particle] => tetracosanoyl-CoA [cytoplasm] | several | - | - | -
tetracosanoyl-CoA transport, cell envelope-cytoplasm (reversible) | tetracosanoyl-CoA [cytoplasm] => tetracosanoyl-CoA [cell envelope] | several | - | - | -
tetracosanoyl-CoA transport, cell envelope-cytoplasm | tetracosanoyl-CoA [cell envelope] => tetracosanoyl-CoA [cytoplasm] | several | - | - | -
trehalose transporter | 16.788 prot_M7X6W5 [cytoplasm] + H+ [cytoplasm] + trehalose [cytoplasm] => H+ [extracellular] + trehalose [extracellular] | several | - | RHTO_00228 | -
trehalose transporter (reversible) | 16.788 prot_M7X6W5 [cytoplasm] + H+ [extracellular] + trehalose [extracellular] => H+ [cytoplasm] + trehalose [cytoplasm] | several | - | RHTO_00228 | -
trehalose vacuolar transport | trehalose [cytoplasm] => trehalose [vacuole] | several | - | - | -
trehalose vacuolar transport (reversible) | trehalose [vacuole] => trehalose [cytoplasm] | several | - | - | -
tryptophol transport | tryptophol [cytoplasm] => tryptophol [extracellular] | several | - | - | -
tryptophol transport (reversible) | tryptophol [extracellular] => tryptophol [cytoplasm] | several | - | - | -
tryptophol transport | tryptophol [cytoplasm] => tryptophol [mitochondrion] | several | - | - | -
tryptophol transport (reversible) | tryptophol [mitochondrion] => tryptophol [cytoplasm] | several | - | - | -
xanthine transport | 9H-xanthine [extracellular] => 9H-xanthine [cytoplasm] | several | - | - | -
xanthine transport (reversible) | 9H-xanthine [cytoplasm] => 9H-xanthine [extracellular] | several | - | - | -
xylitol transport | xylitol [extracellular] => xylitol [cytoplasm] | several | - | - | -
xylitol transport (reversible) | xylitol [cytoplasm] => xylitol [extracellular] | several | - | - | -
14-demethyllanosterol transport | 14-demethyllanosterol [extracellular] => 14-demethyllanosterol [cytoplasm] | several | - | - | -
14-demethyllanosterol transport (reversible) | 14-demethyllanosterol [cytoplasm] => 14-demethyllanosterol [extracellular] | several | - | - | -
butyrate (n-C4:0) transport | butyrate [extracellular] => butyrate [cytoplasm] | several | - | - | -
butyrate (n-C4:0) transport (reversible) | butyrate [cytoplasm] => butyrate [extracellular] | several | - | - | -
butyrate (n-C4:0) transport, cytoplasm-peroxisome | butyrate [cytoplasm] => butyrate [peroxisome] | several | - | - | -
butyrate (n-C4:0) transport, cytoplasm-peroxisome (reversible) | butyrate [peroxisome] => butyrate [cytoplasm] | several | - | - | -
hexanoate (n-C6:0) transport | hexanoate [extracellular] => hexanoate [cytoplasm] | several | - | - | -
hexanoate (n-C6:0) transport (reversible) | hexanoate [cytoplasm] => hexanoate [extracellular] | several | - | - | -
hexanoate (n-C6:0) transport, cytoplasm-peroxisome | hexanoate [cytoplasm] => hexanoate [peroxisome] | several | - | - | -
hexanoate (n-C6:0) transport, cytoplasm-peroxisome (reversible) | hexanoate [peroxisome] => hexanoate [cytoplasm] | several | - | - | -
lysoPC acyltransferase (1-18:0, 2-18:1), mitochondrial membrane | 0.684661 prot_standard [cytoplasm] + 1-acylglycerophosphocholine (18:0) [mitochondrial membrane] + oleoyl-CoA [mitochondrial membrane] => phosphatidylcholine (1-18:0, 2-18:1) [mitochondrial membrane] + CoA [mitochondrial membrane] | several | - | - | -
episteryl ester hydrolase (16:1), lipid particle | 0.000383415 prot_M7XQ33 [cytoplasm] + H2O [lipid particle] + episteryl palmitoleate [lipid particle] => H+ [lipid particle] + palmitoleate [lipid particle] + episterol [lipid particle] | several | 3.1.1.13 | RHTO_01062 | -
episteryl ester hydrolase (18:1), lipid particle | 0.000383415 prot_M7XQ33 [cytoplasm] + H2O [lipid particle] + episteryl oleate [lipid particle] => H+ [lipid particle] + oleate [lipid particle] + episterol [lipid particle] | several | 3.1.1.13 | RHTO_01062 | -
fecosteryl ester hydrolase (16:1), lipid particle | 0.000383415 prot_M7XQ33 [cytoplasm] + H2O [lipid particle] + fecosteryl palmitoleate [lipid particle] => fecosterol [lipid particle] + H+ [lipid particle] + palmitoleate [lipid particle] | several | 3.1.1.13 | RHTO_01062 | -
fecosteryl ester hydrolase (18:1), lipid particle | 0.000383415 prot_M7XQ33 [cytoplasm] + H2O [lipid particle] + fecosteryl oleate [lipid particle] => fecosterol [lipid particle] + H+ [lipid particle] + oleate [lipid particle] | several | 3.1.1.13 | RHTO_01062 | -
lanosteryl ester hydrolase (16:1), lipid particle | 0.000383415 prot_M7XQ33 [cytoplasm] + H2O [lipid particle] + lanosteryl palmitoleate [lipid particle] => H+ [lipid particle] + palmitoleate [lipid particle] + lanosterol [lipid particle] | several | 3.1.1.13 | RHTO_01062 | -
zymosteryl ester hydrolase (16:1), lipid particle | 0.000383415 prot_M7XQ33 [cytoplasm] + H2O [lipid particle] + zymosteryl palmitoleate [lipid particle] => H+ [lipid particle] + zymosterol [lipid particle] + palmitoleate [lipid particle] | several | 3.1.1.13 | RHTO_01062 | -
zymosteryl ester hydrolase (18:1), lipid particle | 0.000383415 prot_M7XQ33 [cytoplasm] + H2O [lipid particle] + zymosteryl oleate [lipid particle] => H+ [lipid particle] + zymosterol [lipid particle] + oleate [lipid particle] | several | 3.1.1.13 | RHTO_01062 | -
zymosteryl ester hydrolase (16:1), cell envelope | 0.000383415 prot_M7XQ33 [cytoplasm] + H2O [cell envelope] + zymosteryl palmitoleate [cell envelope] => H+ [cell envelope] + zymosterol [cell envelope] + palmitoleate [cell envelope] | several | 3.1.1.13 | RHTO_01062 | -
zymosteryl ester hydrolase (18:1), cell envelope | 0.000383415 prot_M7XQ33 [cytoplasm] + H2O [cell envelope] + zymosteryl oleate [cell envelope] => H+ [cell envelope] + zymosterol [cell envelope] + oleate [cell envelope] | several | 3.1.1.13 | RHTO_01062 | -
malonyl-CoA transport, cytoplasm-ER membrane | malonyl-CoA [cytoplasm] => malonyl-CoA [endoplasmic reticulum membrane] | several | - | - | -
malonyl-CoA transport, cytoplasm-ER membrane (reversible) | malonyl-CoA [endoplasmic reticulum membrane] => malonyl-CoA [cytoplasm] | several | - | - | -
lauroyl-CoA transport, cytoplasm-ER membrane | lauroyl-CoA [cytoplasm] => lauroyl-CoA [endoplasmic reticulum membrane] | several | - | - | -
lauroyl-CoA transport, cytoplasm-ER membrane (reversible) | lauroyl-CoA [endoplasmic reticulum membrane] => lauroyl-CoA [cytoplasm] | several | - | - | -
lauroyl-CoA transport, cytoplasm-lipid particle | lauroyl-CoA [cytoplasm] => lauroyl-CoA [lipid particle] | several | - | - | -
lauroyl-CoA transport, cytoplasm-lipid particle (reversible) | lauroyl-CoA [lipid particle] => lauroyl-CoA [cytoplasm] | several | - | - | -
myristoyl-CoA transport, cytoplasm-ER membrane | myristoyl-CoA [cytoplasm] => myristoyl-CoA [endoplasmic reticulum membrane] | several | - | - | -
myristoyl-CoA transport, cytoplasm-ER membrane (reversible) | myristoyl-CoA [endoplasmic reticulum membrane] => myristoyl-CoA [cytoplasm] | several | - | - | -
myristoyl-CoA transport, cytoplasm-lipid particle | myristoyl-CoA [cytoplasm] => myristoyl-CoA [lipid particle] | several | - | - | -
myristoyl-CoA transport, cytoplasm-lipid particle (reversible) | myristoyl-CoA [lipid particle] => myristoyl-CoA [cytoplasm] | several | - | - | -
palmitoleoyl-CoA transport, cytoplasm-ER membrane | palmitoleoyl-CoA(4-) [cytoplasm] => palmitoleoyl-CoA(4-) [endoplasmic reticulum membrane] | several | - | - | -
palmitoleoyl-CoA transport, cytoplasm-ER membrane (reversible) | palmitoleoyl-CoA(4-) [endoplasmic reticulum membrane] => palmitoleoyl-CoA(4-) [cytoplasm] | several | - | - | -
palmitoleoyl-CoA transport, cytoplasm-lipid particle | palmitoleoyl-CoA(4-) [cytoplasm] => palmitoleoyl-CoA(4-) [lipid particle] | several | - | - | -
palmitoleoyl-CoA transport, cytoplasm-lipid particle (reversible) | palmitoleoyl-CoA(4-) [lipid particle] => palmitoleoyl-CoA(4-) [cytoplasm] | several | - | - | -
palmitoleoyl-CoA transport, cytoplasm-mitochondrial membrane | palmitoleoyl-CoA(4-) [cytoplasm] => palmitoleoyl-CoA(4-) [mitochondrial membrane] | several | - | - | -
palmitoleoyl-CoA transport, cytoplasm-mitochondrial membrane (reversible) | palmitoleoyl-CoA(4-) [mitochondrial membrane] => palmitoleoyl-CoA(4-) [cytoplasm] | several | - | - | -
oleoyl-CoA transport, cytoplasm-ER membrane | oleoyl-CoA [cytoplasm] => oleoyl-CoA [endoplasmic reticulum membrane] | several | - | - | -
oleoyl-CoA transport, cytoplasm-ER membrane (reversible) | oleoyl-CoA [endoplasmic reticulum membrane] => oleoyl-CoA [cytoplasm] | several | - | - | -
oleoyl-CoA transport, cytoplasm-lipid particle | oleoyl-CoA [cytoplasm] => oleoyl-CoA [lipid particle] | several | - | - | -
oleoyl-CoA transport, cytoplasm-lipid particle (reversible) | oleoyl-CoA [lipid particle] => oleoyl-CoA [cytoplasm] | several | - | - | -
oleoyl-CoA transport, cytoplasm-mitochondrial membrane | oleoyl-CoA [cytoplasm] => oleoyl-CoA [mitochondrial membrane] | several | - | - | -
oleoyl-CoA transport, cytoplasm-mitochondrial membrane (reversible) | oleoyl-CoA [mitochondrial membrane] => oleoyl-CoA [cytoplasm] | several | - | - | -
icosanoyl-CoA transport, cytoplasm-ER membrane | icosanoyl-CoA [cytoplasm] => icosanoyl-CoA [endoplasmic reticulum membrane] | several | - | - | -
icosanoyl-CoA transport, cytoplasm-ER membrane (reversible) | icosanoyl-CoA [endoplasmic reticulum membrane] => icosanoyl-CoA [cytoplasm] | several | - | - | -
icosanoyl-CoA transport, cell envelope-cytoplasm (reversible) | icosanoyl-CoA [cytoplasm] => icosanoyl-CoA [cell envelope] | several | - | - | -
icosanoyl-CoA transport, cell envelope-cytoplasm | icosanoyl-CoA [cell envelope] => icosanoyl-CoA [cytoplasm] | several | - | - | -
docosanoyl-CoA transport, cytoplasm-ER membrane | docosanoyl-CoA [cytoplasm] => docosanoyl-CoA [endoplasmic reticulum membrane] | several | - | - | -
docosanoyl-CoA transport, cytoplasm-ER membrane (reversible) | docosanoyl-CoA [endoplasmic reticulum membrane] => docosanoyl-CoA [cytoplasm] | several | - | - | -
docosanoyl-CoA transport, lipid particle-cytoplasm (reversible) | docosanoyl-CoA [cytoplasm] => docosanoyl-CoA [lipid particle] | several | - | - | -
docosanoyl-CoA transport, lipid particle-cytoplasm | docosanoyl-CoA [lipid particle] => docosanoyl-CoA [cytoplasm] | several | - | - | -
docosanoyl-CoA transport, cell envelope-cytoplasm (reversible) | docosanoyl-CoA [cytoplasm] => docosanoyl-CoA [cell envelope] | several | - | - | -
docosanoyl-CoA transport, cell envelope-cytoplasm | docosanoyl-CoA [cell envelope] => docosanoyl-CoA [cytoplasm] | several | - | - | -
CDP-ethanolamine transport, cytoplasm-ER membrane | CDP-ethanolamine [cytoplasm] => CDP-ethanolamine [endoplasmic reticulum membrane] | several | - | - | -
CDP-ethanolamine transport, cytoplasm-ER membrane (reversible) | CDP-ethanolamine [endoplasmic reticulum membrane] => CDP-ethanolamine [cytoplasm] | several | - | - | -
CDP-choline transport, cytoplasm-ER membrane | CDP-choline [cytoplasm] => CDP-choline [endoplasmic reticulum membrane] | several | - | - | -
CDP-choline transport, cytoplasm-ER membrane (reversible) | CDP-choline [endoplasmic reticulum membrane] => CDP-choline [cytoplasm] | several | - | - | -
cerotic acid transport, ER membrane-lipid particle | cerotic acid [endoplasmic reticulum membrane] => cerotic acid [lipid particle] | several | - | - | -
cerotic acid transport, ER membrane-lipid particle (reversible) | cerotic acid [lipid particle] => cerotic acid [endoplasmic reticulum membrane] | several | - | - | -
cerotic acid transport, cell envelope-ER membrane (reversible) | cerotic acid [endoplasmic reticulum membrane] => cerotic acid [cell envelope] | several | - | - | -
cerotic acid transport, cell envelope-ER membrane | cerotic acid [cell envelope] => cerotic acid [endoplasmic reticulum membrane] | several | - | - | -
cerotic acid transport, ER membrane-ER | cerotic acid [endoplasmic reticulum membrane] => cerotic acid [endoplasmic reticulum] | several | - | - | -
cerotic acid transport, ER membrane-ER (reversible) | cerotic acid [endoplasmic reticulum] => cerotic acid [endoplasmic reticulum membrane] | several | - | - | -
ergosteryl palmitoleate transport, ER membrane-lipid particle | ergosteryl palmitoleate [endoplasmic reticulum membrane] => ergosteryl palmitoleate [lipid particle] | several | - | - | -
ergosteryl palmitoleate transport, ER membrane-lipid particle (reversible) | ergosteryl palmitoleate [lipid particle] => ergosteryl palmitoleate [endoplasmic reticulum membrane] | several | - | - | -
ergosteryl oleate transport, ER membrane-lipid particle | ergosteryl oleate [endoplasmic reticulum membrane] => ergosteryl oleate [lipid particle] | several | - | - | -
ergosteryl oleate transport, ER membrane-lipid particle (reversible) | ergosteryl oleate [lipid particle] => ergosteryl oleate [endoplasmic reticulum membrane] | several | - | - | -
episteryl palmitoleate transport, ER membrane-lipid particle | episteryl palmitoleate [endoplasmic reticulum membrane] => episteryl palmitoleate [lipid particle] | several | - | - | -
episteryl palmitoleate transport, ER membrane-lipid particle (reversible) | episteryl palmitoleate [lipid particle] => episteryl palmitoleate [endoplasmic reticulum membrane] | several | - | - | -
episteryl oleate transport, ER membrane-lipid particle | episteryl oleate [endoplasmic reticulum membrane] => episteryl oleate [lipid particle] | several | - | - | -
episteryl oleate transport, ER membrane-lipid particle (reversible) | episteryl oleate [lipid particle] => episteryl oleate [endoplasmic reticulum membrane] | several | - | - | -
fecosteryl palmitoleate transport, ER membrane-lipid particle | fecosteryl palmitoleate [endoplasmic reticulum membrane] => fecosteryl palmitoleate [lipid particle] | several | - | - | -
fecosteryl palmitoleate transport, ER membrane-lipid particle (reversible) | fecosteryl palmitoleate [lipid particle] => fecosteryl palmitoleate [endoplasmic reticulum membrane] | several | - | - | -
fecosteryl oleate transport, ER membrane-lipid particle | fecosteryl oleate [endoplasmic reticulum membrane] => fecosteryl oleate [lipid particle] | several | - | - | -
fecosteryl oleate transport, ER membrane-lipid particle (reversible) | fecosteryl oleate [lipid particle] => fecosteryl oleate [endoplasmic reticulum membrane] | several | - | - | -
lanosteryl palmitoleate transport, ER membrane-lipid particle | lanosteryl palmitoleate [endoplasmic reticulum membrane] => lanosteryl palmitoleate [lipid particle] | several | - | - | -
lanosteryl palmitoleate transport, ER membrane-lipid particle (reversible) | lanosteryl palmitoleate [lipid particle] => lanosteryl palmitoleate [endoplasmic reticulum membrane] | several | - | - | -
lanosteryl oleate transport, ER membrane-lipid particle | lanosteryl oleate [endoplasmic reticulum membrane] => lanosteryl oleate [lipid particle] | several | - | - | -
lanosteryl oleate transport, ER membrane-lipid particle (reversible) | lanosteryl oleate [lipid particle] => lanosteryl oleate [endoplasmic reticulum membrane] | several | - | - | -
zymosteryl palmitoleate transport, ER membrane-lipid particle | zymosteryl palmitoleate [endoplasmic reticulum membrane] => zymosteryl palmitoleate [lipid particle] | several | - | - | -
zymosteryl palmitoleate transport, ER membrane-lipid particle (reversible) | zymosteryl palmitoleate [lipid particle] => zymosteryl palmitoleate [endoplasmic reticulum membrane] | several | - | - | -
zymosteryl palmitoleate transport, ER membrane-cell envelope | zymosteryl palmitoleate [endoplasmic reticulum membrane] => zymosteryl palmitoleate [cell envelope] | several | - | - | -
zymosteryl palmitoleate transport, ER membrane-cell envelope (reversible) | zymosteryl palmitoleate [cell envelope] => zymosteryl palmitoleate [endoplasmic reticulum membrane] | several | - | - | -
zymosteryl oleate transport, ER membrane-lipid particle | zymosteryl oleate [endoplasmic reticulum membrane] => zymosteryl oleate [lipid particle] | several | - | - | -
zymosteryl oleate transport, ER membrane-lipid particle (reversible) | zymosteryl oleate [lipid particle] => zymosteryl oleate [endoplasmic reticulum membrane] | several | - | - | -
zymosteryl oleate transport, ER membrane-cell envelope | zymosteryl oleate [endoplasmic reticulum membrane] => zymosteryl oleate [cell envelope] | several | - | - | -
zymosteryl oleate transport, ER membrane-cell envelope (reversible) | zymosteryl oleate [cell envelope] => zymosteryl oleate [endoplasmic reticulum membrane] | several | - | - | -
heme a transport | heme a [mitochondrion] => heme a [cytoplasm] | several | - | - | -
heme a transport (reversible) | heme a [cytoplasm] => heme a [mitochondrion] | several | - | - | -
Probable metabolite transport protein YBR241C | 17.9505 prot_M7X5N6 [cytoplasm] + D-fructose [cytoplasm] => D-fructose [vacuole] | several | - | RHTO_00074 | -
Probable metabolite transport protein YBR241C (reversible) | 17.9505 prot_M7X5N6 [cytoplasm] + D-fructose [vacuole] => D-fructose [cytoplasm] | several | - | RHTO_00074 | -
Probable metabolite transport protein YBR241C | 7.36601 prot_M7WXG6 [cytoplasm] + D-fructose [cytoplasm] => D-fructose [vacuole] | several | - | RHTO_00839 | -
Probable metabolite transport protein YBR241C (reversible) | 7.36601 prot_M7WXG6 [cytoplasm] + D-fructose [vacuole] => D-fructose [cytoplasm] | several | - | RHTO_00839 | -
Probable metabolite transport protein YBR241C | 8.4927 prot_M7X5N6 [cytoplasm] + D-galactose [cytoplasm] => D-galactose [vacuole] | several | - | RHTO_00074 | -
Probable metabolite transport protein YBR241C (reversible) | 8.4927 prot_M7X5N6 [cytoplasm] + D-galactose [vacuole] => D-galactose [cytoplasm] | several | - | RHTO_00074 | -
Probable metabolite transport protein YBR241C | 6.39517 prot_M7WXG6 [cytoplasm] + D-galactose [cytoplasm] => D-galactose [vacuole] | several | - | RHTO_00839 | -
Probable metabolite transport protein YBR241C (reversible) | 6.39517 prot_M7WXG6 [cytoplasm] + D-galactose [vacuole] => D-galactose [cytoplasm] | several | - | RHTO_00839 | -
L-cysteine:sulfur-acceptor sulfurtransferase | 15.4799 prot_M7WTT0 [cytoplasm] + (sulfur carrier)-H [mitochondrion] + L-cysteine [mitochondrion] => L-alanine [mitochondrion] + (sulfur carrier)-SH [mitochondrion] | several | 2.8.1.7 | RHTO_01735 | -
L-cysteine:sulfur-acceptor sulfurtransferase (reversible) | 1.04231 prot_M7WTT0 [cytoplasm] + L-alanine [mitochondrion] + (sulfur carrier)-SH [mitochondrion] => (sulfur carrier)-H [mitochondrion] + L-cysteine [mitochondrion] | several | 2.8.1.7 | RHTO_01735 | -
Probable ATP-dependent permease | 4.87336 prot_M7XZS5 [cytoplasm] + cholesterol [endoplasmic reticulum] => cholesterol [endoplasmic reticulum membrane] | several | - | RHTO_00266 | -
Probable ATP-dependent permease (reversible) | 4.87336 prot_M7XZS5 [cytoplasm] + cholesterol [endoplasmic reticulum membrane] => cholesterol [endoplasmic reticulum] | several | - | RHTO_00266 | -
Manganese-transporting ATPase 1 (EC 3.6.3.-) | 35.8512 prot_M7X0B3 [cytoplasm] + ATP [cytoplasm] + H2O [cytoplasm] + Mn(2+) [cytoplasm] => ADP [cytoplasm] + H+ [cytoplasm] + phosphate [cytoplasm] + Mn(2+) [endoplasmic reticulum] | several | 3.6.3.- | RHTO_07284 | -
Manganese-transporting ATPase 1 (EC 3.6.3.-) (reversible) | 23.0042 prot_M7X0B3 [cytoplasm] + ADP [cytoplasm] + H+ [cytoplasm] + phosphate [cytoplasm] + Mn(2+) [endoplasmic reticulum] => ATP [cytoplasm] + H2O [cytoplasm] + Mn(2+) [cytoplasm] | several | 3.6.3.- | RHTO_07284 | -
S-Adenosyl-L-methionine:histone-L-lysine N6-methyltransferase | 14.2952 prot_M7X9L7 [cytoplasm] + S-adenosyl-L-methionine [nucleus] + L-lysine-[histone] [nucleus] => H+ [nucleus] + S-adenosyl-L-homocysteine [nucleus] + N6-methyl-L-lysine-[histone] [nucleus] | several | 2.1.1.43 | RHTO_03333 | -
S-Adenosyl-L-methionine:histone-L-lysine N6-methyltransferase (reversible) | 12.4131 prot_M7X9L7 [cytoplasm] + H+ [nucleus] + S-adenosyl-L-homocysteine [nucleus] + N6-methyl-L-lysine-[histone] [nucleus] => S-adenosyl-L-methionine [nucleus] + L-lysine-[histone] [nucleus] | several | 2.1.1.43 | RHTO_03333 | -
S-Adenosyl-L-methionine:histone-L-lysine N6-methyltransferase | 13.6609 prot_M7XIQ8 [cytoplasm] + S-adenosyl-L-methionine [nucleus] + L-lysine-[histone] [nucleus] => H+ [nucleus] + S-adenosyl-L-homocysteine [nucleus] + N6-methyl-L-lysine-[histone] [nucleus] | several | 2.1.1.43 | RHTO_06808 | -
S-Adenosyl-L-methionine:histone-L-lysine N6-methyltransferase (reversible) | 16.6832 prot_M7XIQ8 [cytoplasm] + H+ [nucleus] + S-adenosyl-L-homocysteine [nucleus] + N6-methyl-L-lysine-[histone] [nucleus] => S-adenosyl-L-methionine [nucleus] + L-lysine-[histone] [nucleus] | several | 2.1.1.43 | RHTO_06808 | -
S-Adenosyl-L-methionine:histone-L-lysine N6-methyltransferase | 12.3012 prot_M7WXM5 [cytoplasm] + S-adenosyl-L-methionine [nucleus] + L-lysine-[histone] [nucleus] => H+ [nucleus] + S-adenosyl-L-homocysteine [nucleus] + N6-methyl-L-lysine-[histone] [nucleus] | several | 2.1.1.43 | RHTO_07968 | -
S-Adenosyl-L-methionine:histone-L-lysine N6-methyltransferase (reversible) | 9.26355 prot_M7WXM5 [cytoplasm] + H+ [nucleus] + S-adenosyl-L-homocysteine [nucleus] + N6-methyl-L-lysine-[histone] [nucleus] => S-adenosyl-L-methionine [nucleus] + L-lysine-[histone] [nucleus] | several | 2.1.1.43 | RHTO_07968 | -
Zinc transporter YKE4 | 0.755467 prot_M7WTR0 [cytoplasm] + Zn(2+) [mitochondrion] => Zn(2+) [vacuole] | several | - | RHTO_01536 | -
Zinc transporter YKE4 (reversible) | 0.755467 prot_M7WTR0 [cytoplasm] + Zn(2+) [vacuole] => Zn(2+) [mitochondrion] | several | - | RHTO_01536 | -
Zinc transporter YKE4 | 0.618008 prot_M7XE18 [cytoplasm] + Zn(2+) [mitochondrion] => Zn(2+) [vacuole] | several | - | RHTO_06491 | -
Zinc transporter YKE4 (reversible) | 0.618008 prot_M7XE18 [cytoplasm] + Zn(2+) [vacuole] => Zn(2+) [mitochondrion] | several | - | RHTO_06491 | -
3-Hydroxy-2-methylpropanoyl-CoA hydrolase | 0.0301974 prot_M7XU83 [cytoplasm] + H2O [mitochondrion] + 3-hydroxy-2-methylpropanoyl-CoA [mitochondrion] => CoA [mitochondrion] + H+ [mitochondrion] + 3-hydroxy-2-methylpropanoate [mitochondrion] | several | 3.1.2.4 | RHTO_06842 | -
3-Hydroxy-2-methylpropanoyl-CoA hydrolase (reversible) | 0.0301974 prot_M7XU83 [cytoplasm] + CoA [mitochondrion] + H+ [mitochondrion] + 3-hydroxy-2-methylpropanoate [mitochondrion] => H2O [mitochondrion] + 3-hydroxy-2-methylpropanoyl-CoA [mitochondrion] | several | 3.1.2.4 | RHTO_06842 | -
Broad-range acid phosphatase DET1 (EC 3.1.3.-) (Decreased ergosterol transport protein 1) | 4.07444e-06 prot_M7XZS5 [cytoplasm] + ATP [cytoplasm] + H2O [cytoplasm] + sterols [extracellular] => ADP [cytoplasm] + H+ [cytoplasm] + phosphate [cytoplasm] + sterols [cytoplasm] | several | 3.1.3.- | RHTO_00266 | -
Broad-range acid phosphatase DET1 (EC 3.1.3.-) (Decreased ergosterol transport protein 1) (reversible) | 4.07444e-06 prot_M7XZS5 [cytoplasm] + ADP [cytoplasm] + H+ [cytoplasm] + phosphate [cytoplasm] + sterols [cytoplasm] => ATP [cytoplasm] + H2O [cytoplasm] + sterols [extracellular] | several | 3.1.3.- | RHTO_00266 | -
Broad-range acid phosphatase DET1 (EC 3.1.3.-) (Decreased ergosterol transport protein 1) | 5.07426e-06 prot_M7WV68 [cytoplasm] + ATP [cytoplasm] + H2O [cytoplasm] + sterols [extracellular] => ADP [cytoplasm] + H+ [cytoplasm] + phosphate [cytoplasm] + sterols [cytoplasm] | several | 3.1.3.- | RHTO_01377 | -
Broad-range acid phosphatase DET1 (EC 3.1.3.-) (Decreased ergosterol transport protein 1) (reversible) | 5.07426e-06 prot_M7WV68 [cytoplasm] + ADP [cytoplasm] + H+ [cytoplasm] + phosphate [cytoplasm] + sterols [cytoplasm] => ATP [cytoplasm] + H2O [cytoplasm] + sterols [extracellular] | several | 3.1.3.- | RHTO_01377 | -
Broad-range acid phosphatase DET1 (EC 3.1.3.-) (Decreased ergosterol transport protein 1) | 3.89434e-06 prot_M7XI63 [cytoplasm] + ATP [cytoplasm] + H2O [cytoplasm] + sterols [extracellular] => ADP [cytoplasm] + H+ [cytoplasm] + phosphate [cytoplasm] + sterols [cytoplasm] | several | 3.1.3.- | RHTO_04120 | -
Broad-range acid phosphatase DET1 (EC 3.1.3.-) (Decreased ergosterol transport protein 1) (reversible) | 3.89434e-06 prot_M7XI63 [cytoplasm] + ADP [cytoplasm] + H+ [cytoplasm] + phosphate [cytoplasm] + sterols [cytoplasm] => ATP [cytoplasm] + H2O [cytoplasm] + sterols [extracellular] | several | 3.1.3.- | RHTO_04120 | -
Alpha-1,3/1,6-mannosyltransferase ALG2 (EC 2.4.1.132) (EC 2.4.1.257) (Asparagine-linked glycosylation protein 2) (GDP-Man:Man(1)GlcNAc(2)-PP-Dol alpha-1,3-mannosyltransferase) (GDP-Man:Man(1)GlcNAc(2)-PP-dolichol mannosyltransferase) (GDP-Man:Man(2)GlcNAc(2)-PP-Dol alpha-1,6-mannosyltransferase) | 3.0593 prot_M7X3P6 [cytoplasm] + GDP-alpha-D-mannose [endoplasmic reticulum] + G00003 [endoplasmic reticulum] => H+ [endoplasmic reticulum] + GDP [endoplasmic reticulum] + G00004 [endoplasmic reticulum] | several | 2.4.1.132, 2.4.1.257 | RHTO_02687 | -
Alpha-1,3/1,6-mannosyltransferase ALG2 (EC 2.4.1.132) (EC 2.4.1.257) (Asparagine-linked glycosylation protein 2) (GDP-Man:Man(1)GlcNAc(2)-PP-Dol alpha-1,3-mannosyltransferase) (GDP-Man:Man(1)GlcNAc(2)-PP-dolichol mannosyltransferase) (GDP-Man:Man(2)GlcNAc(2)-PP-Dol alpha-1,6-mannosyltransferase) (reversible) | 5.1381 prot_M7X3P6 [cytoplasm] + H+ [endoplasmic reticulum] + GDP [endoplasmic reticulum] + G00004 [endoplasmic reticulum] => GDP-alpha-D-mannose [endoplasmic reticulum] + G00003 [endoplasmic reticulum] | several | 2.4.1.132, 2.4.1.257 | RHTO_02687 | -
GDP-D-mannose:D-Man-alpha-(1->3)-D-Man-beta-(1->4)-D-GlcNAc-beta-(1->4)-D-GlcNAc-diphosphodolichol alpha-6-mannosyltransferase | 3.0593 prot_M7X3P6 [cytoplasm] + GDP-alpha-D-mannose [endoplasmic reticulum] + G00004 [endoplasmic reticulum] => H+ [endoplasmic reticulum] + GDP [endoplasmic reticulum] + G00005 [endoplasmic reticulum] | several | 2.4.1.132, 2.4.1.257 | RHTO_02687 | -
GDP-D-mannose:D-Man-alpha-(1->3)-D-Man-beta-(1->4)-D-GlcNAc-beta-(1->4)-D-GlcNAc-diphosphodolichol alpha-6-mannosyltransferase (reversible) | 5.1381 prot_M7X3P6 [cytoplasm] + H+ [endoplasmic reticulum] + GDP [endoplasmic reticulum] + G00005 [endoplasmic reticulum] => GDP-alpha-D-mannose [endoplasmic reticulum] + G00004 [endoplasmic reticulum] | several | 2.4.1.132, 2.4.1.257 | RHTO_02687 | -
Anion/proton exchange transporter GEF1 (CLC protein GEF1) (ClC-A) (ClC-Y1) (Voltage-gated chloride channel) [Cleaved into: GEF1 N-terminal; GEF1 C-terminal] | 1.42605 prot_M7WLX7 [cytoplasm] + chloride [Golgi] => chloride [cytoplasm] | several | - | RHTO_05428 | -
Anion/proton exchange transporter GEF1 (CLC protein GEF1) (ClC-A) (ClC-Y1) (Voltage-gated chloride channel) [Cleaved into: GEF1 N-terminal; GEF1 C-terminal] (reversible) | 1.42605 prot_M7WLX7 [cytoplasm] + chloride [cytoplasm] => chloride [Golgi] | several | - | RHTO_05428 | -
alpha 1,2-mannosyloligosaccharide alpha-D-mannohydrolase | 2.51221e-06 prot_M7X6L5 [cytoplasm] + H2O [endoplasmic reticulum] + G00011 [endoplasmic reticulum] => G10694 [endoplasmic reticulum] + D-mannose [endoplasmic reticulum] | several | 3.2.1.-, 3.2.1.113 | RHTO_00429 | -
alpha 1,2-mannosyloligosaccharide alpha-D-mannohydrolase (reversible) | 3.42359 prot_M7X6L5 [cytoplasm] + G10694 [endoplasmic reticulum] + D-mannose [endoplasmic reticulum] => H2O [endoplasmic reticulum] + G00011 [endoplasmic reticulum] | several | 3.2.1.-, 3.2.1.113 | RHTO_00429 | -
Magnesium transporter MRS2, mitochondrial (RNA-splicing protein MRS2) | 0.796465 prot_M7WUM4 [cytoplasm] + Mg(2+) [cytoplasm] => Mg(2+) [mitochondrion] | several | - | RHTO_01650 | -
Magnesium transporter MRS2, mitochondrial (RNA-splicing protein MRS2) (reversible) | 0.796465 prot_M7WUM4 [cytoplasm] + Mg(2+) [mitochondrion] => Mg(2+) [cytoplasm] | several | - | RHTO_01650 | -
Magnesium transporter MRS2, mitochondrial (RNA-splicing protein MRS2) | 0.911692 prot_M7XAU6 [cytoplasm] + Mg(2+) [cytoplasm] => Mg(2+) [mitochondrion] | several | - | RHTO_02485 | -
Magnesium transporter MRS2, mitochondrial (RNA-splicing protein MRS2) (reversible) | 0.911692 prot_M7XAU6 [cytoplasm] + Mg(2+) [mitochondrion] => Mg(2+) [cytoplasm] | several | - | RHTO_02485 | -
Iron-sulfur clusters transporter ATM1, mitochondrial | 5834.24 prot_M7XAM6 [cytoplasm] + ATP [mitochondrion] + H2O [mitochondrion] + porphyrin [mitochondrion] => ADP [mitochondrion] + H+ [mitochondrion] + phosphate [mitochondrion] + porphyrin [cytoplasm] | several | - | RHTO_02395 | -
Iron-sulfur clusters transporter ATM1, mitochondrial (reversible) | 5834.24 prot_M7XAM6 [cytoplasm] + ADP [mitochondrion] + H+ [mitochondrion] + phosphate [mitochondrion] + porphyrin [cytoplasm] => ATP [mitochondrion] + H2O [mitochondrion] + porphyrin [mitochondrion] | several | - | RHTO_02395 | -
D-arabinitol transport | D-arabinitol [cytoplasm] => D-arabinitol [extracellular] | several | - | - | -
D-arabinitol transport (reversible) | D-arabinitol [extracellular] => D-arabinitol [cytoplasm] | several | - | - | -

Subsystem: Transport